Glycine and Serine Metabolism in an organism or community that the file does not name
Subsystem of AA6 (Toepfer-Lab/C7-maize-syncom), a genome-scale metabolic model of an organism or community that the file does not name. It holds 11 reactions and 19 genes.
The model file names no subsystems; reactions are grouped by the subsystem or pathway that their identifiers have in BiGG, VMH, KEGG or MetaCyc, so a group may be only a fragment of its pathway.

1. Alanine glyoxylate aminotransferase  irreversible (AGTi), EC 2.6.1.44
   L-Alanine + Glyoxylate <=> Glycine + Pyruvate  (cytosol)
   Genes: WP_079216896.1
   Rhea 24248, 24249; KEGG R00369; MetaNetX MNXR95618

2. Glycine hydroxymethyltransferase, reversible (GHMT2r), EC 2.1.2.1
   L-Serine + 5,6,7,8-Tetrahydrofolate <=> Glycine + H2O + 5,10-Methylenetetrahydrofolate  (cytosol)
   Genes: WP_079216093.1
   Rhea 15481, 15482; KEGG R00945; MetaNetX MNXR100142

3. D-serine dehydrogenase (DSERDHr)
   NADP+ + D-Serine <=> 2-Aminomalonate semialdehyde + H+ + NADPH  (cytosol)
   Genes: WP_079216095.1
   Rhea 30107, 30108; MetaNetX MNXR97797

4. L-serine dehydrogenase (LSERDHr), EC 1.1.1.276
   NADP+ + L-Serine <=> 2-Aminomalonate semialdehyde + H+ + NADPH  (cytosol)
   Genes: WP_079215096.1 or WP_079216095.1 or WP_079217179.1
   Rhea 21596, 21597; KEGG R06126; MetaNetX MNXR101242

5. Phosphoglycerate dehydrogenase (PGCD), EC 1.1.1.95
   3-Phospho-D-glycerate + NAD+ => 3-Phosphohydroxypyruvate + H+ + NADH  (cytosol)
   Genes: WP_079214695.1 or WP_079215765.1 or WP_079217940.1 or WP_237772386.1
   Rhea 12641, 12642; KEGG R01513; MetaNetX MNXR102527

6. Phosphoserine transaminase (PSERT), EC 2.6.1.52
   3-Phosphohydroxypyruvate + L-Glutamate => 2-Oxoglutarate + O-Phospho-L-serine  (cytosol)
   Genes: WP_079218478.1
   Rhea 14329, 14330; KEGG R04173; MetaNetX MNXR103225

7. Phosphoserine phosphatase (L-serine) (PSP_L), EC 3.1.3.3
   H2O + O-Phospho-L-serine => Phosphate + L-Serine  (cytosol)
   Genes: WP_079214437.1 or WP_079216790.1
   Rhea 21208, 21209; KEGG R00582; MetaNetX MNXR103260

8. L-serine deaminase (SERD_L), EC 4.3.1.15, 4.3.1.17, 4.3.1.19
   L-Serine => Ammonium + Pyruvate  (cytosol)
   Genes: WP_079215477.1 or WP_079217189.1 or WP_079217346.1
   Rhea 19169, 19170; KEGG R00220, R00223; MetaNetX MNXR104339

9. Sarcosine oxidase (SARCOX), EC 1.5.3.1
   H2O + O2 + Sarcosine => Formaldehyde + Glycine + Hydrogen peroxide  (cytosol)
   Genes: WP_079217084.1 or WP_079217085.1
   Rhea 13313, 13314; KEGG R00610; MetaNetX MNXR104272

10. D-serine deaminase (SERD_D), EC 4.3.1.18
   D-Serine => Ammonium + Pyruvate  (cytosol)
   Genes: WP_079217802.1
   Rhea 13977, 13978; KEGG R00221; MetaNetX MNXR104338

11. L-threonine dehydrogenase (THRD), EC 1.1.1.103
   NAD+ + L-Threonine => L-2-Amino-3-oxobutanoate + H+ + NADH  (cytosol)
   Genes: WP_079217788.1
   Rhea 13161, 13162; KEGG R01465; MetaNetX MNXR103402

Genes: WP_079216896.1, WP_079216095.1, WP_079216093.1, WP_079215096.1, WP_079217179.1, WP_079214695.1, WP_079215765.1, WP_079217940.1, WP_237772386.1, WP_079218478.1, WP_079214437.1, WP_079216790.1, WP_079217084.1, WP_079217085.1, WP_079217802.1, WP_079215477.1, WP_079217189.1, WP_079217346.1, WP_079217788.1